SRR9220455.asm1 (Gibbons-Lab/2021_microbiome_course_data): Aromatic Compounds Degradation, Toluene Pathway
Organism: an organism or community that the file does not name
10 reactions and 1 gene.
The model file names no subsystems; reactions are grouped by the subsystem or pathway that their identifiers have in BiGG, VMH, KEGG or MetaCyc, so a group may be only a fragment of its pathway.

reaction | equation | compartment | EC | gene rule | PMID
Toluene monooxygenase  pWW0 | H+ + NADH + O2 + P-methyltoluene => 4-methylbenzyl alcohol + H2O + NAD+ | cytosol | 1.14.13.- | - | -
Benzyl alcohol dehydrogenase | 4-methylbenzyl alcohol + NAD+ => P-methylbenzaldehyde + H+ + NADH | cytosol | 1.1.1.21, 1.1.1.90 | - | -
Benzaldehyde dehydrogenase | P-methylbenzaldehyde + H2O + NAD+ => 2 H+ + NADH + P-toluate | cytosol | 1.2.1.28, 1.2.1.3, 1.2.1.7 | - | -
Benzoate 1 2 dioxygenase | H+ + NADH + O2 + P-toluate => Cis-1,2-Dihydroxy-4-methylcyclohexa-3,5-diene-1-carboxylate + NAD+ | cytosol | 1.14.12.-, 1.14.12.10 | - | -
1 2 dihydrodihydroxybenzoate dehydrogenase | Cis-1,2-Dihydroxy-4-methylcyclohexa-3,5-diene-1-carboxylate + NAD+ => 4-Methylcatechol + CO2 + NADH | cytosol | 1.3.1.67 | - | -
Catechol 2 3 dioxygenase | 4-Methylcatechol + O2 => H+ + 2-Hydroxy-5-methyl-cis,cis-muconic semialdehyde | cytosol | 1.13.11.2 | - | -
2 hydroxymuconic semi aldehyde  p xylene | H2O + 2-Hydroxy-5-methyl-cis,cis-muconic semialdehyde => 2-Hydroxy-cis-hex-2,4-dienoate + Formate + H+ | cytosol | 3.7.1.9 | - | -
2 oxopent 4 enoate hydratase p xylene | 2-Hydroxy-cis-hex-2,4-dienoate + H2O => 4-Hydroxy-2-oxohexanoic acid | cytosol | 4.2.1.132, 4.2.1.80 | - | -
4-hydroxy-2-oxopentanoate aldolase(p-xylene) | 4-Hydroxy-2-oxohexanoic acid => Propanal + Pyruvate | cytosol | 4.1.2.n4, 4.1.3.39, 4.1.3.43 | k141_109_68 | -
Toluene monooxygenase  pWW0 | H+ + NADH + O2 + Toluene => Benzyl alcohol + H2O + NAD+ | cytosol | 1.14.13, 1.14.13. | - | -